methyl ketone biosynthesis (engineered) in an organism or community that the file does not name
Subsystem of GCA_009680455.1 (dienerlab/2026_strain_course), a genome-scale metabolic model of an organism or community that the file does not name. It holds 5 reactions and 1 gene.

1. acyl-CoA oxidase (octadecanoyl-CoA), peroxisomal (rxn09475_c0), EC 1.3.3.6
   H+ + O2 + strcoa -> H2O2 + (2E)-Octadecenoyl-CoA  (cytosol)
   Genes: WKRD01000006_1_17

2. acyl-CoA oxidase (hexadecanoyl-CoA), peroxisomal (rxn09476_c0), EC 1.3.3.6
   O2 + Palmitoyl-CoA -> H2O2 + (2E)-Hexadecenoyl-CoA  (cytosol)
   Genes: WKRD01000006_1_17

3. acyl-CoA oxidase (rxn09477_c0), EC 1.3.3.6
   O2 + Myristoyl-CoA -> H2O2 + (2E)-Tetradecenoyl-CoA  (cytosol)
   Genes: WKRD01000006_1_17

4. acyl-CoA oxidase (dodecanoyl-CoA), peroxisomal (rxn09478_c0), EC 1.3.3.6
   O2 + Lauroyl-CoA -> H2O2 + (2E)-Dodecenoyl-CoA  (cytosol)
   Genes: WKRD01000006_1_17

5. acyl-CoA oxidase (decanoyl-CoA), peroxisomal (rxn09479_c0), EC 1.3.3.6
   O2 + Decanoyl-CoA -> H2O2 + (2E)-Decenoyl-CoA  (cytosol)
   Genes: WKRD01000006_1_17